2702.425 (emmamglass/bacterialvaginosis_interactions): Alanine, aspartate and glutamate metabolism
Organism: Gardnerella vaginalis
10 reactions and 14 genes.
The model file names no subsystems; reactions are grouped by the subsystem or pathway that their identifiers have in BiGG, VMH, KEGG or MetaCyc, so a group may be only a fragment of its pathway.
Gene identifiers with a prefix, such as frc:KX01_641, appear to be sequence matches in KEGG and can belong to other species.

1. ASNN (rxn30618_c), EC 3.5.1.1, 3.5.1.38
   L-Asparagine + H2O → NH3 + L-Aspartate  (cytosol)
   Genes: frc:KX01_641

2. ARGSS (rxn27717_c), EC 6.3.4.5
   L-Aspartate + Citrulline + ATP → L-Argininosuccinate + PPi + AMP + 2 H+  (cytosol)
   Genes: gvg:HMPREF0421_20588

3. 2-(Nomega-L-arginino)succinate arginine-lyase (fumarate-forming) (rxn27716_c), EC 4.3.2.1
   L-Argininosuccinate ⇌ L-Arginine + Fumarate  (cytosol)
   Genes: gvh:HMPREF9231_0962

4. 2-oxoglutarate-glutamate aminotransferase (rxn30355_c), EC 2.6.1.1
   2-Oxoglutarate + L-Aspartate ⇌ L-Glutamate + Oxaloacetate  (cytosol)
   Genes: gvh:HMPREF9231_1230

5. Glutamate-Ammonia Ligase (rxn19836_c), EC 6.3.1.2
   ATP + NH3 + L-Glutamate → ADP + Phosphate + L-Glutamine + H+  (cytosol)
   Genes: gvg:HMPREF0421_20521 or gvg:HMPREF0421_20432

6. GLUN (rxn30680_c), EC 3.5.1.2, 3.5.1.38, 6.3.5.4
   H2O + L-Glutamine → NH3 + L-Glutamate  (cytosol)
   Genes: haxi:HAALTHF_04080n or gvg:HMPREF0421_20757 or gvg:HMPREF0421_20758

7. Glucosamine--Fructose-6-Phosphate Aminotransferase (Isomerizing) (rxn32371_c), EC 2.6.1.16
   L-Glutamine + D-fructose-6-phosphate ⇌ L-Glutamate + D-Glucosamine phosphate  (cytosol)
   Genes: gvg:HMPREF0421_20924

8. GOGAT (rxn27889_c), EC 1.4.1.13
   NADP + 2 L-Glutamate ⇌ NADPH + 2-Oxoglutarate + L-Glutamine + H+  (cytosol)
   Genes: dps:DP0632 or pho:PH0876

9. Glutamate Dehydrogenase 2 (rxn27887_c), EC 1.4.1.3, 1.4.1.4
   H2O + NADP + L-Glutamate ⇌ NADPH + NH3 + 2-Oxoglutarate + H+  (cytosol)
   Genes: dps:DP0632 or pho:PH0876

10. ALT (rxn38029_c), EC 2.6.1.2
   2-Oxoglutarate + L-Alanine ⇌ Pyruvate + L-Glutamate  (cytosol)
   Genes: gvh:HMPREF9231_0108 or gvg:HMPREF0421_20798

Genes: gvg:HMPREF0421_20588, gvg:HMPREF0421_20521, gvg:HMPREF0421_20432, gvh:HMPREF9231_0962, haxi:HAALTHF_04080n, gvg:HMPREF0421_20757, gvg:HMPREF0421_20758, frc:KX01_641, gvg:HMPREF0421_20924, dps:DP0632, pho:PH0876, gvh:HMPREF9231_0108, gvg:HMPREF0421_20798, gvh:HMPREF9231_1230